1946503.0 (lanl/friendlyNets): Methane metabolism
Organism: Faecalibacterium sp. UBA1360
3 reactions and 4 genes.
The model file names no subsystems; reactions are grouped by the subsystem or pathway that their identifiers have in BiGG, VMH, KEGG or MetaCyc, so a group may be only a fragment of its pathway.

1. ATP:D-fructose-6-phosphate 1-phosphotransferase, EC 2.7.1.11
   D-fructose-6-phosphate + ATP => D-fructose-1,6-bisphosphate + ADP + H+  (cytosol)
   Genes: WP_097776657.1 or WP_118527328.1

2. D-Fructose-1,6-bisphosphate 1-phosphohydrolase, EC 3.1.3.11
   H2O + D-fructose-1,6-bisphosphate => Phosphate + D-fructose-6-phosphate  (cytosol)
   Genes: WP_097777594.1

3. D-fructose-1,6-bisphosphate D-glyceraldehyde-3-phosphate-lyase (glycerone-phosphate-forming), EC 4.1.2.13
   D-fructose-1,6-bisphosphate <=> Glycerone-phosphate + Glyceraldehyde3-phosphate  (cytosol)
   Genes: WP_005941384.1